One subsystem of AGORA2 Cutibacterium acnes HL096PA3, a genome-scale metabolic model of Cutibacterium acnes HL096PA3, version 2.01: 464 reactions and 118 genes (part 3 of 3).

303. Nicotinic acid transport by proton symport reversible
   H+ [cytosol] + Nicotinate [cytosol] <-> H+ [extracellular space] + Nicotinate [extracellular space]

304. Sodium Proton Antiporter (H:Na Is 1:1)
   H+ [extracellular space] + Sodium [cytosol] <-> H+ [cytosol] + Sodium [extracellular space]
   Genes: HMPREF9337_RS01960

305. Transport of Ammonium ion, EC 3.2.1.18
   Ammonium [extracellular space] <-> Ammonium [cytosol]

306. nitrate transport in via nitrite antiport
   Nitrite [cytosol] + Nitrate [extracellular space] -> Nitrite [extracellular space] + Nitrate [cytosol]
   Genes: 765057.3.696_9.peg

307. transport of D-Glucuronate Nisoldipine (M5) Glucuronide
   Nisoldipine (M5) Glucuronide [extracellular space] -> Nisoldipine (M5) Glucuronide [cytosol]
   Genes: 765057.3.137_58.peg

308. beta-glucuronidase reaction product export Nisoldipine (M5)
   Nisoldipine (M5) [cytosol] -> Nisoldipine (M5) [extracellular space]

309. transport of D-Glucuronate Norverapamil Glucuronide
   Norverapamil Glucuronide [extracellular space] -> Norverapamil Glucuronide [cytosol]
   Genes: 765057.3.137_58.peg

310. beta-glucuronidase reaction product export Norverapamil
   Norverapamil [cytosol] -> Norverapamil [extracellular space]

311. transport of D-Glucuronate N-Hydroxylated Phenacetin Glucuronide
   N-Hydroxylated Phenacetin Glucuronide [extracellular space] -> N-Hydroxylated Phenacetin Glucuronide [cytosol]
   Genes: 765057.3.137_58.peg

312. beta-glucuronidase reaction product export N-Hydroxylated Phenacetin
   N-Hydroxylated Phenacetin [cytosol] -> N-Hydroxylated Phenacetin [extracellular space]

313. O2 transport in via diffusion
   O2 [extracellular space] -> O2 [cytosol]

314. transport of D-Glucuronate O-Desmethylepigalantamine Glucuronide
   O-Desmethylepigalantamine Glucuronide [extracellular space] -> O-Desmethylepigalantamine Glucuronide [cytosol]
   Genes: 765057.3.137_58.peg

315. beta-glucuronidase reaction product export O-Desmethylepigalantamine
   O-Desmethylepigalantamine [cytosol] -> O-Desmethylepigalantamine [extracellular space]

316. transport of D-Glucuronate O-Desmethylgalantamine Glucuronide
   O-Desmethylgalantamine Glucuronide [extracellular space] -> O-Desmethylgalantamine Glucuronide [cytosol]
   Genes: 765057.3.137_58.peg

317. beta-glucuronidase reaction product export O-Desmethylgalantamine
   O-Desmethylgalantamine [cytosol] -> O-Desmethylgalantamine [extracellular space]

318. transport of D-Glucuronate Etravarine Monohydroxylated Glucuronide (M7)
   Etravarine Monohydroxylated Glucuronide (M7) [extracellular space] -> Etravarine Monohydroxylated Glucuronide (M7) [cytosol]
   Genes: 765057.3.137_58.peg

319. beta-glucuronidase reaction product export Etravarine Monohydroxylated (M1  M2  M3)
   Etravarine Monohydroxylated (M1, M2, M3) [cytosol] -> Etravarine Monohydroxylated (M1, M2, M3) [extracellular space]

320. transport of D-Glucuronate Phenobarbital O-Glucuronide
   Phenobarbital O-Glucuronide [extracellular space] -> Phenobarbital O-Glucuronide [cytosol]
   Genes: 765057.3.137_58.peg

321. beta-glucuronidase reaction product export P-Hydroxyphenobarbital
   P-Hydroxyphenobarbital [cytosol] -> P-Hydroxyphenobarbital [extracellular space]

322. Oxalate secretion by diffusion
   oxalate(2-) [cytosol] -> oxalate(2-) [extracellular space]

323. Lead (Pb+2) ABC transporter
   ATP [cytosol] + H2O [cytosol] + Lead [cytosol] -> ADP [cytosol] + H+ [cytosol] + Lead [extracellular space] + phosphate [cytosol]
   Genes: HMPREF9337_RS06840 or HMPREF9337_RS00250

324. L-phenylalanine reversible transport via proton symport
   H+ [extracellular space] + L-phenylalanine [extracellular space] <-> H+ [cytosol] + L-phenylalanine [cytosol]
   Genes: 765057.3.1037_17.peg or 765057.3.2073_17.peg

325. transport of D-Glucuronate 3-(3-hydroxyphenyl)propionate glucuronide
   3-(3-Hydroxyphenyl)Propionate Glucuronide [extracellular space] -> 3-(3-Hydroxyphenyl)Propionate Glucuronide [cytosol]
   Genes: 765057.3.137_58.peg

326. beta-glucuronidase reaction product export 3-(3-hydroxyphenyl)propionate
   p-hydroxyphenylpropionic acid [cytosol] -> p-hydroxyphenylpropionic acid [extracellular space]

327. transport of D-Glucuronate Phenacetin Glucuronide
   Phenacetin Glucuronide [extracellular space] -> Phenacetin Glucuronide [cytosol]
   Genes: 765057.3.137_58.peg

328. pimelate transport via diffusion, reversible
   Pimelate [extracellular space] <-> Pimelate [cytosol]

329. phosphate transport via ABC system, EC 3.6.3.27
   ATP [cytosol] + H2O [cytosol] + phosphate [extracellular space] -> ADP [cytosol] + H+ [cytosol] + 2 phosphate [cytosol]
   Genes: HMPREF9337_RS02490 and HMPREF9337_RS02495 and HMPREF9337_RS02500 and HMPREF9337_RS02485

330. Transport of Orthophosphate, EC 3.2.1.18
   H+ [extracellular space] + phosphate [extracellular space] <-> H+ [cytosol] + phosphate [cytosol]
   Genes: HMPREF9337_RS10080

331. Pantothenate sodium symporter
   Sodium [extracellular space] + (R)-Pantothenate [extracellular space] -> Sodium [cytosol] + (R)-Pantothenate [cytosol]

332. Propionate transport via proton symport reversible
   H+ [cytosol] + Propionate [cytosol] <-> H+ [extracellular space] + Propionate [extracellular space]

333. Diphosphate exporter
   Diphosphate [cytosol] -> Diphosphate [extracellular space]
   Genes: HMPREF9337_RS10080

334. transport of D-Glucuronate Probenecid Acyl Beta-D-Glucuronide
   Probenecid Acyl Beta-D-Glucuronide [extracellular space] -> Probenecid Acyl Beta-D-Glucuronide [cytosol]
   Genes: 765057.3.137_58.peg

335. beta-glucuronidase reaction product export Probenecid
   Probenecid [cytosol] -> Probenecid [extracellular space]

336. transport of D-Glucuronate Prontosil Glucuronide
   Prontosil Glucuronide [extracellular space] -> Prontosil Glucuronide [cytosol]
   Genes: 765057.3.137_58.peg

337. beta-glucuronidase reaction product export Prontosil
   Prontosil [cytosol] -> Prontosil [extracellular space]

338. transport of D-Glucuronate Propranolol Glucuronide
   Propranolol Glucuronide [extracellular space] -> Propranolol Glucuronide [cytosol]
   Genes: 765057.3.137_58.peg

339. beta-glucuronidase reaction product export Propranolol
   Propranolol [cytosol] -> Propranolol [extracellular space]

340. L-proline transport via ABC system
   ATP [cytosol] + H2O [cytosol] + L-proline [extracellular space] -> ADP [cytosol] + H+ [cytosol] + phosphate [cytosol] + L-proline [cytosol]
   Genes: (HMPREF9337_RS08365 or HMPREF9337_RS02795) or HMPREF9337_RS02780

341. transport of D-Glucuronate Paroxetine Mii Glucuronide
   Paroxetine Mii Glucuronide [extracellular space] -> Paroxetine Mii Glucuronide [cytosol]
   Genes: 765057.3.137_58.peg

342. beta-glucuronidase reaction product export Paroxetine Mii
   Paroxetine Mii [cytosol] -> Paroxetine Mii [extracellular space]

343. transport of D-Glucuronate Paroxetine Mi Glucuronide
   Paroxetine Mi Glucuronide [extracellular space] -> Paroxetine Mi Glucuronide [cytosol]
   Genes: 765057.3.137_58.peg

344. beta-glucuronidase reaction product export Paroxetine Mi
   Paroxetine Mi [cytosol] -> Paroxetine Mi [extracellular space]

345. transport of D-Glucuronate pitavastatin-glucuronide
   pitavastatin-glucuronide [extracellular space] -> pitavastatin-glucuronide [cytosol]
   Genes: 765057.3.137_58.peg

346. beta-glucuronidase reaction product export pitavastatin
   pitavastatin [cytosol] -> pitavastatin [extracellular space]

347. transport of D-Glucuronate pravastatin glucuronide
   pravastatin glucuronide [extracellular space] -> pravastatin glucuronide [cytosol]
   Genes: 765057.3.137_58.peg

348. beta-glucuronidase reaction product export pravastatin
   pravastatin [cytosol] -> pravastatin [extracellular space]

349. Pyridoxine transport via ECF transporter
   ATP [cytosol] + H2O [cytosol] + Pyridoxine [extracellular space] -> ADP [cytosol] + H+ [cytosol] + phosphate [cytosol] + Pyridoxine [cytosol]

350. transport of D-Glucuronate Lactam N-Glucuronide Of R406
   Lactam N-Glucuronide Of R406 [extracellular space] -> Lactam N-Glucuronide Of R406 [cytosol]
   Genes: 765057.3.137_58.peg

351. beta-glucuronidase reaction product export R406
   R406 [cytosol] -> R406 [extracellular space]

352. transport of D-Glucuronate Glucuronide R529
   Glucuronide R529 [extracellular space] -> Glucuronide R529 [cytosol]
   Genes: 765057.3.137_58.peg

353. beta-glucuronidase reaction product export R529
   R529 [cytosol] -> R529 [extracellular space]

354. Transport of regorafenib-glucuronide
   regorafenib-N-ß-glucuronide [extracellular space] -> regorafenib-N-ß-glucuronide [cytosol]
   Genes: 765057.3.137_58.peg

355. beta-glucuronidase reaction product export regorafenib
   Regorafenib [cytosol] -> Regorafenib [extracellular space]

356. transport of D-Glucuronate Repaglinide Acyl-Beta-D-Glucuronide
   Repaglinide Acyl-Beta-D-Glucuronide [extracellular space] -> Repaglinide Acyl-Beta-D-Glucuronide [cytosol]
   Genes: 765057.3.137_58.peg

357. beta-glucuronidase reaction product export Repaglinide
   Repaglinide [cytosol] -> Repaglinide [extracellular space]

358. transport of D-Glucuronate SKF 104557 Carbamyl Glucuronide
   SKF 104557 Carbamyl Glucuronide [extracellular space] -> SKF 104557 Carbamyl Glucuronide [cytosol]
   Genes: 765057.3.137_58.peg

359. beta-glucuronidase reaction product export SKF 104557  (N-Despropyl Ropinirole)
   SKF 104557 (N-Despropyl Ropinirole) [cytosol] -> SKF 104557 (N-Despropyl Ropinirole) [extracellular space]

360. transport of D-Glucuronate SKF 96990 Glucuronide
   SKF 96990 Glucuronide [extracellular space] -> SKF 96990 Glucuronide [cytosol]
   Genes: 765057.3.137_58.peg

361. beta-glucuronidase reaction product export SKF 96990
   SKF 96990 [cytosol] -> SKF 96990 [extracellular space]

362. transport of D-Glucuronate SKF 89124 Glucuronide
   SKF 89124 Glucuronide [extracellular space] -> SKF 89124 Glucuronide [cytosol]
   Genes: 765057.3.137_58.peg

363. beta-glucuronidase reaction product export Hydroxy Ropinirole
   Hydroxy Ropinirole [cytosol] -> Hydroxy Ropinirole [extracellular space]

364. transport of D-Glucuronate rosuvastatin-glucuronide
   rosuvastatin-glucuronide [extracellular space] -> rosuvastatin-glucuronide [cytosol]
   Genes: 765057.3.137_58.peg

365. beta-glucuronidase reaction product export rosuvastatin
   rosuvastatin [cytosol] -> rosuvastatin [extracellular space]

366. transport of D-Glucuronate R-6-Hydroxywarfarin Glucuronate
   R-6-Hydroxywarfarin Glucuronate [extracellular space] -> R-6-Hydroxywarfarin Glucuronate [cytosol]
   Genes: 765057.3.137_58.peg

367. beta-glucuronidase reaction product export R-6-Hydroxywarfarin
   R-6-Hydroxywarfarin [cytosol] -> R-6-Hydroxywarfarin [extracellular space]

368. transport of D-Glucuronate R-7-Hydroxy Warfarin Glucuronate
   R-7-Hydroxy Warfarin Glucuronate [extracellular space] -> R-7-Hydroxy Warfarin Glucuronate [cytosol]
   Genes: 765057.3.137_58.peg

369. beta-glucuronidase reaction product export R-7-Hydroxywarfarin
   R-7-Hydroxywarfarin [cytosol] -> R-7-Hydroxywarfarin [extracellular space]

370. transport of D-Glucuronate R-8-Hydroxywarfarin Glucuronate
   R-8-Hydroxywarfarin Glucuronate [extracellular space] -> R-8-Hydroxywarfarin Glucuronate [cytosol]
   Genes: 765057.3.137_58.peg

371. beta-glucuronidase reaction product export R-8-Hydroxywarfarin
   R-8-Hydroxywarfarin [cytosol] -> R-8-Hydroxywarfarin [extracellular space]

372. salicin transport via PEP:Pyr PTS
   Phosphoenolpyruvate [cytosol] + Salicin [extracellular space] -> Pyruvate [cytosol] + Salicin 6-phosphate [cytosol]
   Genes: HMPREF9337_RS04820 and HMPREF9337_RS02550 and HMPREF9337_RS04820 and HMPREF9337_RS04820 and unknown gene

373. D sorbitol transport via PEPPyr PTS
   Phosphoenolpyruvate [cytosol] + D-glucitol [extracellular space] -> Pyruvate [cytosol] + D-Sorbitol 6-phosphate [cytosol]
   Genes: HMPREF9337_RS08340 and (HMPREF9337_RS08330 or HMPREF9337_RS02570) and unknown gene and HMPREF9337_RS08335 and HMPREF9337_RS02550

374. beta-glucuronidase reaction product export Sb-611855 (Intermediate Of M3)
   Sb-611855 (Intermediate Of M3) [cytosol] -> Sb-611855 (Intermediate Of M3) [extracellular space]

375. beta-glucuronidase reaction product export Sb_Y (Intermediate Of M4)
   Sb_Y (Intermediate Of M4) [cytosol] -> Sb_Y (Intermediate Of M4) [extracellular space]

376. transport of D-Glucuronate SCH 488128
   SCH 488128 [extracellular space] -> SCH 488128 [cytosol]
   Genes: 765057.3.137_58.peg

377. transport of D-Glucuronate SCH 57871 Glucuronide
   SCH 57871 Glucuronide [extracellular space] -> SCH 57871 Glucuronide [cytosol]
   Genes: 765057.3.137_58.peg

378. beta-glucuronidase reaction product export SCH 57871
   SCH 57871 [cytosol] -> SCH 57871 [extracellular space]

379. transport of D-Glucuronate Nw 1689 Acyl Glucuronide
   Nw 1689 Acyl Glucuronide [extracellular space] -> Nw 1689 Acyl Glucuronide [cytosol]
   Genes: 765057.3.137_58.peg

380. beta-glucuronidase reaction product export Nw 1689 (N-Dealkylated Safinamide)
   Nw 1689 (N-Dealkylated Safinamide) [cytosol] -> Nw 1689 (N-Dealkylated Safinamide) [extracellular space]

381. transport of D-Glucuronate Sulfathiazole Glucuronide
   Sulfathiazole Glucuronide [extracellular space] -> Sulfathiazole Glucuronide [cytosol]
   Genes: 765057.3.137_58.peg

382. beta-glucuronidase reaction product export Sulfathiazole
   Sulfathiazole [cytosol] -> Sulfathiazole [extracellular space]

383. transport of D-Glucuronate simvastatin-acyl-glucuronide
   simvastatin-acyl-glucuronide [extracellular space] -> simvastatin-acyl-glucuronide [cytosol]
   Genes: 765057.3.137_58.peg

384. transport of D-Glucuronate 2-Sulfamoylacetylphenol Glucuronide
   2-Sulfamoylacetylphenol Glucuronide [extracellular space] -> 2-Sulfamoylacetylphenol Glucuronide [cytosol]
   Genes: 765057.3.137_58.peg

385. beta-glucuronidase reaction product export 2-Sulfamoylacetylphenol
   2-Sulfamoylacetylphenol [cytosol] -> 2-Sulfamoylacetylphenol [extracellular space]

386. beta-glucuronidase reaction product export simvastatin dihydroxy acid form
   simvastatin dihydroxy acid form [cytosol] -> simvastatin dihydroxy acid form [extracellular space]

387. transport of D-Glucuronate SN38 glucuronide
   SN38 glucuronide [extracellular space] -> SN38 glucuronide [cytosol]
   Genes: 765057.3.137_58.peg

388. beta-glucuronidase reaction product export SN-38 (active metabolite of irinotecan)
   SN-38 [cytosol] -> SN-38 [extracellular space]

389. sulfate transport in via proton symport
   H+ [extracellular space] + sulfate [extracellular space] <-> H+ [cytosol] + sulfate [cytosol]

390. spermidine transport via ABC system, EC 3.6.3.31
   ATP [cytosol] + H2O [cytosol] + Spermidine [extracellular space] -> ADP [cytosol] + H+ [cytosol] + phosphate [cytosol] + Spermidine [cytosol]

391. transport of D-Glucuronate Sulfinpyrazone Glucuronide
   Sulfinpyrazone Glucuronide [extracellular space] -> Sulfinpyrazone Glucuronide [cytosol]
   Genes: 765057.3.137_58.peg

392. transport of D-Glucuronate Sulfinpyrazone Sulfone Glucuronide
   Sulfinpyrazone Sulfone Glucuronide [extracellular space] -> Sulfinpyrazone Sulfone Glucuronide [cytosol]
   Genes: 765057.3.137_58.peg

393. beta-glucuronidase reaction product export Sulfinpyrazone Sulfone
   Sulfinpyrazone Sulfone [cytosol] -> Sulfinpyrazone Sulfone [extracellular space]

394. beta-glucuronidase reaction product export Sulfinpyrazone
   Sulfinpyrazone [cytosol] -> Sulfinpyrazone [extracellular space]

395. transport of D-Glucuronate Sitagliptin M3 (Ether Glucuronide Conjugate Of A Hydroxylated Derivative)
   Sitagliptin M3 (Ether Glucuronide Conjugate Of A Hydroxylated Derivative) [extracellular space] -> Sitagliptin M3 (Ether Glucuronide Conjugate Of A Hydroxylated Derivative) [cytosol]
   Genes: 765057.3.137_58.peg

396. transport of D-Glucuronate Sitagliptin M4 (N-Carbomyl Glucuronide Conjugate)
   Sitagliptin M4 (N-Carbomyl Glucuronide Conjugate) [extracellular space] -> Sitagliptin M4 (N-Carbomyl Glucuronide Conjugate) [cytosol]
   Genes: 765057.3.137_58.peg

397. beta-glucuronidase reaction product export Sitagliptin
   Sitagliptin [cytosol] -> Sitagliptin [extracellular space]

398. stachyose transport via ABC system (import)
   ATP [cytosol] + H2O [cytosol] + Stachyose [extracellular space] -> ADP [cytosol] + H+ [cytosol] + phosphate [cytosol] + Stachyose [cytosol]

399. succinate transport via proton symport
   H+ [extracellular space] + Succinate [extracellular space] <-> H+ [cytosol] + Succinate [cytosol]

400. sucrose transport via PEP:Pyr PTS, EC 2.7.1.69
   Phosphoenolpyruvate [cytosol] + Sucrose [extracellular space] -> Pyruvate [cytosol] + Sucrose 6-phosphate [cytosol]
   Genes: unknown genes and HMPREF9337_RS02550 and unknown gene

401. transport of D-Glucuronate S-4-Hydroxywarfarin Glucuronate
   S-4-Hydroxywarfarin Glucuronate [extracellular space] -> S-4-Hydroxywarfarin Glucuronate [cytosol]
   Genes: 765057.3.137_58.peg

402. beta-glucuronidase reaction product export S-4-Hydroxywarfarin
   S-4-Hydroxywarfarin [cytosol] -> S-4-Hydroxywarfarin [extracellular space]

403. transport of D-Glucuronate S-6-Hydroxywarfarin Glucuronate
   S-6-Hydroxywarfarin Glucuronate [extracellular space] -> S-6-Hydroxywarfarin Glucuronate [cytosol]
   Genes: 765057.3.137_58.peg

404. beta-glucuronidase reaction product export S-6-Hydroxywarfarin
   S-6-Hydroxywarfarin [cytosol] -> S-6-Hydroxywarfarin [extracellular space]

405. transport of D-Glucuronate N-(2-Methyl-3-Chlorophenyl)-Anthranilic Acid
   N-(2-Methyl-3-Chlorophenyl)-Anthranilic Acid [extracellular space] -> N-(2-Methyl-3-Chlorophenyl)-Anthranilic Acid [cytosol]
   Genes: 765057.3.137_58.peg

406. transport of D-Glucuronate Troglitazone Glucuronide
   Troglitazone Glucuronide [extracellular space] -> Troglitazone Glucuronide [cytosol]
   Genes: 765057.3.137_58.peg

407. beta-glucuronidase reaction product export Troglitazone
   Troglitazone [cytosol] -> Troglitazone [extracellular space]

408. Thiamine Transport in via Proton Antiport
   H+ [cytosol] + Thiamin [extracellular space] <-> H+ [extracellular space] + Thiamin [cytosol]
   Genes: HMPREF9337_RS07185 or HMPREF9337_RS00080

409. beta-glucuronidase reaction product export thiomethyl-sulphoxide-conjugate-acetaminophen
   thiomethyl-sulphoxide-conjugate-acetaminophen [cytosol] -> thiomethyl-sulphoxide-conjugate-acetaminophen [extracellular space]

410. beta-glucuronidase reaction product export Tolfenamic Acid 1A
   Tolfenamic Acid 1A [cytosol] -> Tolfenamic Acid 1A [extracellular space]

411. beta-glucuronidase reaction product export Tolfenamic Acid 1B
   Tolfenamic Acid 1B [cytosol] -> Tolfenamic Acid 1B [extracellular space]

412. beta-glucuronidase reaction product export Tolfenamic Acid 1X
   Tolfenamic Acid 1X [cytosol] -> Tolfenamic Acid 1X [extracellular space]

413. beta-glucuronidase reaction product export Tolfenamic Acid 2A
   Tolfenamic Acid 2A [cytosol] -> Tolfenamic Acid 2A [extracellular space]

414. beta-glucuronidase reaction product export Tolfenamic Acid 2
   Tolfenamic Acid 2 [cytosol] -> Tolfenamic Acid 2 [extracellular space]

415. beta-glucuronidase reaction product export Tolfenamic Acid 3
   Tolfenamic Acid 3 [cytosol] -> Tolfenamic Acid 3 [extracellular space]

416. beta-glucuronidase reaction product export Tolfenamic Acid 4
   Tolfenamic Acid 4 [cytosol] -> Tolfenamic Acid 4 [extracellular space]

417. transport of D-Glucuronate N-(2-Hydroxymethyl-3-Chlorophenyl)-Anthranilic Acid
   N-(2-Hydroxymethyl-3-Chlorophenyl)-Anthranilic Acid [extracellular space] -> N-(2-Hydroxymethyl-3-Chlorophenyl)-Anthranilic Acid [cytosol]
   Genes: 765057.3.137_58.peg

418. transport of D-Glucuronate N-(2-Hydroxymethyl-3-Chloro-4-Hydroxyphenyl)-Anthranilic Acid
   N-(2-Hydroxymethyl-3-Chloro-4-Hydroxyphenyl)-Anthranilic Acid [extracellular space] -> N-(2-Hydroxymethyl-3-Chloro-4-Hydroxyphenyl)-Anthranilic Acid [cytosol]
   Genes: 765057.3.137_58.peg

419. transport of D-Glucuronate N-(2-Formyl-3-Chlorophenyl) Anthranilic Acid
   N-(2-Formyl-3-Chlorophenyl) Anthranilic Acid [extracellular space] -> N-(2-Formyl-3-Chlorophenyl) Anthranilic Acid [cytosol]
   Genes: 765057.3.137_58.peg

420. transport of D-Glucuronate Tolfenamic Acid M4A
   Tolfenamic Acid M4A [extracellular space] -> Tolfenamic Acid M4A [cytosol]
   Genes: 765057.3.137_58.peg

421. transport of D-Glucuronate N-(2-Methyl-3- Chloro-4-Hydroxyphenyl)-Anthranilic Acid
   N-(2-Methyl-3- Chloro-4-Hydroxyphenyl)-Anthranilic Acid [extracellular space] -> N-(2-Methyl-3- Chloro-4-Hydroxyphenyl)-Anthranilic Acid [cytosol]
   Genes: 765057.3.137_58.peg

422. transport of D-Glucuronate Tolfenamic Acid M5A
   Tolfenamic Acid M5A [extracellular space] -> Tolfenamic Acid M5A [cytosol]
   Genes: 765057.3.137_58.peg

423. transport of D-Glucuronate Tolfenamic Acid M5B
   Tolfenamic Acid M5B [extracellular space] -> Tolfenamic Acid M5B [cytosol]
   Genes: 765057.3.137_58.peg

424. transport of D-Glucuronate N-(2-Carboxy-3-Chlorophenyl)-Anthranilic Acid
   N-(2-Carboxy-3-Chlorophenyl)-Anthranilic Acid [extracellular space] -> N-(2-Carboxy-3-Chlorophenyl)-Anthranilic Acid [cytosol]
   Genes: 765057.3.137_58.peg

425. transport of D-Glucuronate N-(2-Methyl-3-Chloro-4-Metoxyphenyl)-Anthranilic Acid
   N-(2-Methyl-3-Chloro-4-Metoxyphenyl)-Anthranilic Acid [extracellular space] -> N-(2-Methyl-3-Chloro-4-Metoxyphenyl)-Anthranilic Acid [cytosol]
   Genes: 765057.3.137_58.peg

426. beta-glucuronidase reaction product export Tolfenamic Acid
   Tolfenamic Acid [cytosol] -> Tolfenamic Acid [extracellular space]

427. transport of D-Glucuronate Telmisartan Glucuronide
   Telmisartan Glucuronide [extracellular space] -> Telmisartan Glucuronide [cytosol]
   Genes: 765057.3.137_58.peg

428. beta-glucuronidase reaction product export Telmisartan
   Telmisartan [cytosol] -> Telmisartan [extracellular space]

429. beta-glucuronidase reaction product export thiomethyl-conjugate-acetaminophen
   thiomethyl-conjugate-acetaminophen [cytosol] -> thiomethyl-conjugate-acetaminophen [extracellular space]

430. transport of D-Glucuronate Tolcapone N-Acetyl Amino Glucuronide
   Tolcapone N-Acetyl Amino Glucuronide [extracellular space] -> Tolcapone N-Acetyl Amino Glucuronide [cytosol]
   Genes: 765057.3.137_58.peg

431. beta-glucuronidase reaction product export Tolcapone N-Acetyl Amino Metabolite
   Tolcapone N-Acetyl Amino Metabolite [cytosol] -> Tolcapone N-Acetyl Amino Metabolite [extracellular space]

432. transport of D-Glucuronate Tolcapone Amine Glucuronide
   Tolcapone Amine Glucuronide [extracellular space] -> Tolcapone Amine Glucuronide [cytosol]
   Genes: 765057.3.137_58.peg

433. beta-glucuronidase reaction product export Tolcapone Amine Derivative
   Tolcapone Amine Derivative [cytosol] -> Tolcapone Amine Derivative [extracellular space]

434. transport of D-Glucuronate Tolcapone 3-Beta-D-Glucuronide
   Tolcapone 3-Beta-D-Glucuronide [extracellular space] -> Tolcapone 3-Beta-D-Glucuronide [cytosol]
   Genes: 765057.3.137_58.peg

435. beta-glucuronidase reaction product export Tolcapone?è
   Tolcapone [cytosol] -> Tolcapone [extracellular space]

436. beta-glucuronidase reaction product export Tempol Hydroxylamine
   Tempol Hydroxylamine [cytosol] -> Tempol Hydroxylamine [extracellular space]

437. transport of D-Glucuronate Tempol 1-O-Glucuronide And 4-O-Glucoside
   Tempol 1-O-Glucuronide And 4-O-Glucoside [extracellular space] -> Tempol 1-O-Glucuronide And 4-O-Glucoside [cytosol]
   Genes: 765057.3.137_58.peg

438. transport of D-Glucuronate Tempol 4-O-Glucuronide
   Tempol 4-O-Glucuronide [extracellular space] -> Tempol 4-O-Glucuronide [cytosol]
   Genes: 765057.3.137_58.peg

439. beta-glucuronidase reaction product export Tempol 4-O-Glucoside
   Tempol 4-O-Glucoside [cytosol] -> Tempol 4-O-Glucoside [extracellular space]

440. trehalose transport via PEP:Pyr PTS, EC 2.7.1.69
   Phosphoenolpyruvate [cytosol] + Trehalose [extracellular space] -> Pyruvate [cytosol] + alpha,alpha-Trehalose 6-phosphate [cytosol]
   Genes: unknown genes and HMPREF9337_RS02550

441. L-tryptophan reversible transport via proton symport
   H+ [extracellular space] + L-tryptophan [extracellular space] <-> H+ [cytosol] + L-tryptophan [cytosol]
   Genes: 765057.3.1037_17.peg or 765057.3.2073_17.peg

442. transport of D-Glucuronate thiomethyl-sulphoxide-acetaminophen-glucuronide
   thiomethyl-sulphoxide-acetaminophen-glucuronide [extracellular space] -> thiomethyl-sulphoxide-acetaminophen-glucuronide [cytosol]
   Genes: 765057.3.137_58.peg

443. L-tyrosine reversible transport via proton symport
   H+ [extracellular space] + L-tyrosine [extracellular space] <-> H+ [cytosol] + L-tyrosine [cytosol]
   Genes: 765057.3.1037_17.peg or 765057.3.2073_17.peg

444. uracil transport in via proton symport reversible
   H+ [extracellular space] + uracil [extracellular space] <-> H+ [cytosol] + uracil [cytosol]
   Genes: (HMPREF9337_RS07185 or HMPREF9337_RS00080) or HMPREF9337_RS03395

445. L-valine reversible transport via proton symport
   H+ [extracellular space] + L-valine [extracellular space] <-> H+ [cytosol] + L-valine [cytosol]
   Genes: HMPREF9337_RS09985

446. L-Valine Transport in via Sodium Symport
   Sodium [extracellular space] + L-valine [extracellular space] -> Sodium [cytosol] + L-valine [cytosol]
   Genes: 765057.3.2063_27.peg

447. Transport of estriol-16-glucuronide
   16-Glucuronide-estriol [extracellular space] -> 16-Glucuronide-estriol [cytosol]
   Genes: 765057.3.137_58.peg

448. Postulated Transport Reaction
   Riboflavin [extracellular space] <-> Riboflavin [cytosol]
   Genes: 765057.3.1801.peg

449. Y+Lat2 Utilized Transport
   L-arginine [extracellular space] + Ornithine [cytosol] <-> L-arginine [cytosol] + Ornithine [extracellular space]
   Genes: 765057.3.1533.peg

450. Major Facilitator(MFS) TCDB:2.A.1.14.6
   Chloride [extracellular space] <-> Chloride [cytosol]
   Genes: HMPREF9337_RS01165 or WP_002516446.1 or WP_002515888.1 or HMPREF9337_RS00310

451. Major Facilitator (Mfs) Tcdb:2.A.18.8.1
   H+ [extracellular space] + L-serine [extracellular space] -> H+ [cytosol] + L-serine [cytosol]

452. Major Facilitator (Mfs) Tcdb:2.A.1.44.1
   L-serine [extracellular space] <-> L-serine [cytosol]
   Genes: 765057.3.398_12.peg or 765057.3.399_12.peg

453. Copper transport via ABC system, EC 3.6.3.4
   ATP [cytosol] + Cu2+ [extracellular space] + H2O [cytosol] -> ADP [cytosol] + Cu2+ [cytosol] + H+ [cytosol] + phosphate [cytosol]
   Genes: HMPREF9337_RS06840 or HMPREF9337_RS00250

454. Copper export via ATPase, EC 3.6.3, 3.6.3.4
   ATP [cytosol] + Cu2+ [cytosol] + H2O [cytosol] -> ADP [cytosol] + Cu2+ [extracellular space] + H+ [cytosol] + phosphate [cytosol]
   Genes: HMPREF9337_RS00250 or HMPREF9337_RS06840

455. transport of D-Glucuronate Hesperetin 3-O-Glucuronide (Aglycone Of Hesperidin)
   Hesperetin 3-O-Glucuronide (Aglycone Of Hesperidin) [extracellular space] -> Hesperetin 3-O-Glucuronide (Aglycone Of Hesperidin) [cytosol]
   Genes: 765057.3.137_58.peg

456. beta-glucuronidase reaction product export Hesperetin 3-O-Glucuronide (Aglycone Of Hesperidin)
   Hesperetin 3-O-Glucuronide (Aglycone Of Hesperidin) [cytosol] -> Hesperetin 3-O-Glucuronide (Aglycone Of Hesperidin) [extracellular space]

457. transport of D-Glucuronate Hesperetin 7-O-Glucuronide (Aglycone Of Hesperidin)
   Hesperetin 7-O-Glucuronide (Aglycone Of Hesperidin) [extracellular space] -> Hesperetin 7-O-Glucuronide (Aglycone Of Hesperidin) [cytosol]
   Genes: 765057.3.137_58.peg

458. beta-glucuronidase reaction product export Hesperetin 7-O-Glucuronide (Aglycone Of Hesperidin)
   Hesperetin 7-O-Glucuronide (Aglycone Of Hesperidin) [cytosol] -> Hesperetin 7-O-Glucuronide (Aglycone Of Hesperidin) [extracellular space]

459. magnesium transport via ABC system, EC 3.6.3.2
   ATP [cytosol] + H2O [cytosol] + magnesium [extracellular space] -> ADP [cytosol] + H+ [cytosol] + magnesium [cytosol] + phosphate [cytosol]

460. magnesium transport in/out via permease (no H+)
   magnesium [cytosol] <-> magnesium [extracellular space]
   Genes: (WP_002515179.1 or WP_002516543.1) or HMPREF9337_RS11355

461. D-ribose transport out via ABC system
   ATP [cytosol] + H2O [cytosol] + D-ribose [cytosol] -> ADP [cytosol] + H+ [cytosol] + phosphate [cytosol] + D-ribose [extracellular space]
   Genes: HMPREF9337_RS00860 and HMPREF9337_RS00845 and HMPREF9337_RS00850 and HMPREF9337_RS00840

462. D-ribose transport via ABC system, EC 3.6.3.17
   ATP [cytosol] + H2O [cytosol] + D-ribose [extracellular space] -> ADP [cytosol] + H+ [cytosol] + phosphate [cytosol] + D-ribose [cytosol]
   Genes: HMPREF9337_RS00840 and HMPREF9337_RS00850 and HMPREF9337_RS00845 and HMPREF9337_RS00860

463. transport of D-Glucuronate N-(2-Methyl-3-Chloro-5-Hydroxyphenyl)-Anthranilic Acid
   N-(2-Methyl-3-Chloro-5-Hydroxyphenyl)-Anthranilic Acid [extracellular space] -> N-(2-Methyl-3-Chloro-5-Hydroxyphenyl)-Anthranilic Acid [cytosol]
   Genes: 765057.3.137_58.peg

464. beta-glucuronidase reaction product export N-(2-Methyl-3-Chloro-5-Hydroxyphenyl)-Anthranilic Acid
   N-(2-Methyl-3-Chloro-5-Hydroxyphenyl)-Anthranilic Acid [cytosol] -> N-(2-Methyl-3-Chloro-5-Hydroxyphenyl)-Anthranilic Acid [extracellular space]

Subsystem: Transport, extracellular